One subsystem of BF_RA (itsamit/BovineGut), a genome-scale metabolic model of an organism or community that the file does not name: 3 reactions and 1 gene.
The model file names no subsystems; reactions are grouped by the subsystem or pathway that their identifiers have in BiGG, VMH, KEGG or MetaCyc, so a group may be only a fragment of its pathway.

- Lanosterol → Squalene 2,3-oxide in the c0ra. (S)-2,3-Epoxysqualene mutase (cyclizing, lanosterol-forming) (EC 5.4.99.7), encoded by unknown gene.
- S-Adenosyl-L-methionine + Cycloartenol ⇌ S-Adenosyl-homocysteine + 24-Methylenecycloartanol + H+ in the c0bf. rxn07312 (EC 2.1.1.41), encoded by fig|6666666.1032887.peg.3037.
- Zymosterol + S-Adenosyl-L-methionine ⇌ Fecosterol + S-Adenosyl-homocysteine + H+ in the c0bf. S-Adenosyl-L-methionine:zymosterol C-methyltransferase (EC 2.1.1.41), encoded by fig|6666666.1032887.peg.3037.

Subsystem: Steroid biosynthesis